One subsystem of AGORA2 Enterobacter cloacae subsp cloacae ATCC 13047, a genome-scale metabolic model of Enterobacter cloacae subsp cloacae ATCC 13047, version 2.01: 203 reactions and 70 genes (part 2 of 2).

104. anteisoheptadecanoyl-CDPdiacylglycerol-serine O-phosphatidyltransferase, EC 2.7.8.8
   CDP-1,2-dianteisoheptadecanoylglycerol (14-methyl-hexadecanoyl, anteiso-C17) + L-serine -> CMP + proton + Phosphatidylserine (14-methyl-hexadecanoyl, anteiso-C17)  (cytosol)
   Genes: ECL_03921

105. anteisoheptadecanoyl-phosphatidylserine decarboxylase, EC 4.1.1.65
   proton + Phosphatidylserine (14-methyl-hexadecanoyl, anteiso-C17) -> Carbon dioxide + Phosphatidylethanolamine (14-methyl-hexadecanoyl, anteiso-C17)  (cytosol)
   Genes: YP_003611076.1 or ECL_00561

106. isotetradecanoyl-glycerol-3-phosphate O-acyltransferase, EC 2.3.1.15
   Glycerol 3-phosphate + proton + fa1coa,Iso-C14:0 CoA Isotetradecanoyl-CoA -> 1-isotetradecanoyl-sn-glycerol 3-phosphate (12-methyl-tridecanoyl, iso-C14) + Coenzyme A  (cytosol)
   Genes: (ECL_00298 or YP_003610813.1) or (ECL_02546 and ECL_04385)

107. isotetradecanoyl-1-acylglycerol-3-phosphate O-acyltransferase, EC 2.3.1.51
   1-isotetradecanoyl-sn-glycerol 3-phosphate (12-methyl-tridecanoyl, iso-C14) + fa1coa,Iso-C14:0 CoA Isotetradecanoyl-CoA -> Coenzyme A + proton + 1,2-diisotetradecanoyl-sn-glycerol 3-phosphate (12-methyl-tridecanoyl, iso-C14)  (cytosol)
   Genes: ECL_04340 or YP_003614818.1

108. isotetradecanoyl-phosphatidate cytidylyltransferase, EC 2.7.7.41
   CTP + proton + 1,2-diisotetradecanoyl-sn-glycerol 3-phosphate (12-methyl-tridecanoyl, iso-C14) -> CDP-1,2-diisotetradecanoylglycerol (12-methyl-tridecanoyl, iso-C14) + Diphosphate  (cytosol)
   Genes: ECL_00978

109. isotetradecanoyl-CDPdiacylglycerolsn-glycerol-3-phosphate 3-phosphatidyltransferase, EC 2.7.8.5
   CDP-1,2-diisotetradecanoylglycerol (12-methyl-tridecanoyl, iso-C14) + Glycerol 3-phosphate -> CMP + proton + Phosphatidylglycerophosphate (12-methyltridecanoyl, iso-C14)  (cytosol)
   Genes: ECL_01376

110. isotetradecanoyl-Phosphatidylglycerophosphate phosphohydrolase, EC 3.1.3.27
   Water + Phosphatidylglycerophosphate (12-methyltridecanoyl, iso-C14) -> Phosphatidylglycerol (12-methyltridecanoyl, iso-C14) + hydrogenphosphate  (cytosol)
   Genes: ECL_01745 or YP_003612252.1

111. isotetradecanoyl-CDPdiacylglycerol-serine O-phosphatidyltransferase, EC 2.7.8.8
   CDP-1,2-diisotetradecanoylglycerol (12-methyl-tridecanoyl, iso-C14) + L-serine -> CMP + proton + Phosphatidylserine (12-methyl-tridecanoyl, iso-C14)  (cytosol)
   Genes: ECL_03921

112. isotetradecanoyl-phosphatidylserine decarboxylase, EC 4.1.1.65
   proton + Phosphatidylserine (12-methyl-tridecanoyl, iso-C14) -> Carbon dioxide + Phosphatidylethanolamine (12-methyl-tridecanoyl, iso-C14)  (cytosol)
   Genes: YP_003611076.1 or ECL_00561

113. isopentadecanoyl-glycerol-3-phosphate O-acyltransferase, EC 2.3.1.15
   Glycerol 3-phosphate + proton + fa3coa,Iso-C15:0 CoA Isopentadecanoyl-CoA -> 1-isopentadecanoyl-sn-glycerol 3-phosphate (13-methyl-tetradecanoyl, iso-C15) + Coenzyme A  (cytosol)
   Genes: (YP_003610813.1 or ECL_00298) or (ECL_02546 and ECL_04385)

114. isopentadecanoyl-1-acylglycerol-3-phosphate O-acyltransferase, EC 2.3.1.51
   1-isopentadecanoyl-sn-glycerol 3-phosphate (13-methyl-tetradecanoyl, iso-C15) + fa3coa,Iso-C15:0 CoA Isopentadecanoyl-CoA -> Coenzyme A + proton + 1,2-diisopentadecanoyl-sn-glycerol 3-phosphate (13-methyl-tetradecanoyl, iso-C15)  (cytosol)
   Genes: ECL_04340 or YP_003614818.1

115. isopentadecanoyl-phosphatidate cytidylyltransferase, EC 2.7.7.41
   CTP + proton + 1,2-diisopentadecanoyl-sn-glycerol 3-phosphate (13-methyl-tetradecanoyl, iso-C15) -> CDP-1,2-diisopentadecanoylglycerol (13-methyl-tetradecanoyl, iso-C15) + Diphosphate  (cytosol)
   Genes: ECL_00978

116. isopentadecanoyl-CDPdiacylglycerolsn-glycerol-3-phosphate 3-phosphatidyltransferase, EC 2.7.8.5
   CDP-1,2-diisopentadecanoylglycerol (13-methyl-tetradecanoyl, iso-C15) + Glycerol 3-phosphate -> CMP + proton + Phosphatidylglycerophosphate (13-methyltetradecanoyl, iso-C15)  (cytosol)
   Genes: ECL_01376

117. isopentadecanoyl-Phosphatidylglycerophosphate phosphohydrolase, EC 3.1.3.27
   Water + Phosphatidylglycerophosphate (13-methyltetradecanoyl, iso-C15) -> Phosphatidylglycerol (13-methyltetradecanoyl, iso-C15) + hydrogenphosphate  (cytosol)
   Genes: YP_003612252.1 or ECL_01745

118. isopentadecanoyl-CDPdiacylglycerol-serine O-phosphatidyltransferase, EC 2.7.8.8
   CDP-1,2-diisopentadecanoylglycerol (13-methyl-tetradecanoyl, iso-C15) + L-serine -> CMP + proton + Phosphatidylserine (13-methyl-tetradecanoyl, iso-C15)  (cytosol)
   Genes: ECL_03921

119. isopentadecanoyl-phosphatidylserine decarboxylase, EC 4.1.1.65
   proton + Phosphatidylserine (13-methyl-tetradecanoyl, iso-C15) -> Carbon dioxide + Phosphatidylethanolamine (13-methyl-tetradecanoyl, iso-C15)  (cytosol)
   Genes: YP_003611076.1 or ECL_00561

120. isohexadecanoyl-glycerol-3-phosphate O-acyltransferase, EC 2.3.1.15
   Glycerol 3-phosphate + proton + fa6coa,Iso-C16:0 CoA Isohexadecanoyl-CoA -> 1-isohexadecanoyl-sn-glycerol 3-phosphate (14-methyl-pentadecanoyl, iso-C16) + Coenzyme A  (cytosol)
   Genes: (YP_003610813.1 or ECL_00298) or (ECL_04385 and ECL_02546)

121. isohexadecanoyl-1-acylglycerol-3-phosphate O-acyltransferase, EC 2.3.1.51
   1-isohexadecanoyl-sn-glycerol 3-phosphate (14-methyl-pentadecanoyl, iso-C16) + fa6coa,Iso-C16:0 CoA Isohexadecanoyl-CoA -> Coenzyme A + proton + 1,2-diisohexadecanoyl-sn-glycerol 3-phosphate (14-methyl-pentadecanoyl, iso-C16)  (cytosol)
   Genes: YP_003614818.1 or ECL_04340

122. isohexadecanoyl-phosphatidate cytidylyltransferase, EC 2.7.7.41
   CTP + proton + 1,2-diisohexadecanoyl-sn-glycerol 3-phosphate (14-methyl-pentadecanoyl, iso-C16) -> CDP-1,2-diisohexadecanoylglycerol (14-methyl-pentadecanoyl, iso-C16) + Diphosphate  (cytosol)
   Genes: ECL_00978

123. isohexadecanoyl-CDPdiacylglycerolsn-glycerol-3-phosphate 3-phosphatidyltransferase, EC 2.7.8.5
   CDP-1,2-diisohexadecanoylglycerol (14-methyl-pentadecanoyl, iso-C16) + Glycerol 3-phosphate -> CMP + proton + Phosphatidylglycerophosphate (14-methylpentadecanoyl, iso-C16)  (cytosol)
   Genes: ECL_01376

124. isohexadecanoyl-Phosphatidylglycerophosphate phosphohydrolase, EC 3.1.3.27
   Water + Phosphatidylglycerophosphate (14-methylpentadecanoyl, iso-C16) -> Phosphatidylglycerol (14-methylpentadecanoyl, iso-C16) + hydrogenphosphate  (cytosol)
   Genes: YP_003612252.1 or ECL_01745

125. isohexadecanoyl-CDPdiacylglycerol-serine O-phosphatidyltransferase, EC 2.7.8.8
   CDP-1,2-diisohexadecanoylglycerol (14-methyl-pentadecanoyl, iso-C16) + L-serine -> CMP + proton + Phosphatidylserine (14-methyl-pentadecanoyl, iso-C16)  (cytosol)
   Genes: ECL_03921

126. isohexadecanoyl-phosphatidylserine decarboxylase, EC 4.1.1.65
   proton + Phosphatidylserine (14-methyl-pentadecanoyl, iso-C16) -> Carbon dioxide + Phosphatidylethanolamine (14-methyl-pentadecanoyl, iso-C16)  (cytosol)
   Genes: ECL_00561 or YP_003611076.1

127. isoheptadecanoyl-glycerol-3-phosphate O-acyltransferase, EC 2.3.1.15
   Glycerol 3-phosphate + fa11coa, Iso-C17:0 CoA Isoheptadecanoyl-CoA -> 1-isoheptadecanoyl-sn-glycerol 3-phosphate (15-methyl-hexadecanoyl, iso-C17) + Coenzyme A  (cytosol)
   Genes: (ECL_00298 or YP_003610813.1) or (ECL_02546 and ECL_04385)

128. isoheptadecanoyl-1-acylglycerol-3-phosphate O-acyltransferase, EC 2.3.1.51
   1-isoheptadecanoyl-sn-glycerol 3-phosphate (15-methyl-hexadecanoyl, iso-C17) + fa11coa, Iso-C17:0 CoA Isoheptadecanoyl-CoA -> Coenzyme A + 1,2-diisoheptadecanoyl-sn-glycerol 3-phosphate (15-methyl-hexadecanoyl, iso-C17)  (cytosol)
   Genes: YP_003614818.1 or ECL_04340

129. isoheptadecanoyl-phosphatidate cytidylyltransferase, EC 2.7.7.41
   CTP + proton + 1,2-diisoheptadecanoyl-sn-glycerol 3-phosphate (15-methyl-hexadecanoyl, iso-C17) -> CDP-1,2-diisoheptadecanoylglycerol (15-methyl-hexadecanoyl, iso-C17) + Diphosphate  (cytosol)
   Genes: ECL_00978

130. isoheptadecanoyl-CDPdiacylglycerolsn-glycerol-3-phosphate 3-phosphatidyltransferase, EC 2.7.8.5
   CDP-1,2-diisoheptadecanoylglycerol (15-methyl-hexadecanoyl, iso-C17) + Glycerol 3-phosphate -> CMP + proton + Phosphatidylglycerophosphate (15-methyl-hexadecanoyl, iso-C17)  (cytosol)
   Genes: ECL_01376

131. isoheptadecanoyl-Phosphatidylglycerophosphate phosphohydrolase, EC 3.1.3.27
   Water + Phosphatidylglycerophosphate (15-methyl-hexadecanoyl, iso-C17) -> Phosphatidylglycerol (15-methyl-hexadecanoyl, iso-C17) + hydrogenphosphate  (cytosol)
   Genes: ECL_01745 or YP_003612252.1

132. isoheptadecanoyl-CDPdiacylglycerol-serine O-phosphatidyltransferase, EC 2.7.8.8
   CDP-1,2-diisoheptadecanoylglycerol (15-methyl-hexadecanoyl, iso-C17) + L-serine -> CMP + proton + Phosphatidylserine (15-methyl-hexadecanoyl, iso-C17)  (cytosol)
   Genes: ECL_03921

133. isoheptadecanoyl-phosphatidylserine decarboxylase, EC 4.1.1.65
   proton + Phosphatidylserine (15-methyl-hexadecanoyl, iso-C17) -> Carbon dioxide + Phosphatidylethanolamine (15-methyl-hexadecanoyl, iso-C17)  (cytosol)
   Genes: YP_003611076.1 or ECL_00561

134. glycerol-3-phosphate dehydrogenase (NADP), EC 1.1.1.94
   Glycerol 3-phosphate + Nicotinamide adenine dinucleotide phosphate -> Dihydroxyacetone phosphate + proton + Nicotinamide adenine dinucleotide phosphate - reduced  (cytosol)
   Genes: ECL_00156 or ECL_00156

135. glycerol-3-phosphate dehydrogenase (ubiquinone-8), EC 1.1.99.5
   Glycerol 3-phosphate + Ubiquinone-8 -> Dihydroxyacetone phosphate + Ubiquinol-8  (cytosol)
   Genes: YP_003615265.1

136. glycerol-3-phosphate dehydrogenase (menaquinone-8), EC 1.1.99.5
   Glycerol 3-phosphate + Menaquinone 8 -> Dihydroxyacetone phosphate + Menaquinol 8  (cytosol)
   Genes: ECL_04789 or (ECL_03533 and (YP_003614017.1 or ECL_03534))

137. glycerol-3-phosphate dehydrogenase (demethylmenaquinone-8), EC 1.1.99.5
   2-Demethylmenaquinone 8 + Glycerol 3-phosphate -> 2-Demethylmenaquinol 8 + Dihydroxyacetone phosphate  (cytosol)
   Genes: ECL_04789 or ((ECL_03534 or YP_003614017.1) and ECL_03533)

138. glycerol 3 phosphate dehydrogenase FAD irreversible
   Flavin adenine dinucleotide oxidized + Glycerol 3-phosphate -> Dihydroxyacetone phosphate + Flavin adenine dinucleotide reduced  (cytosol)
   Genes: (ECL_03534 or YP_003614017.1) or ECL_04789 or ECL_03533 or YP_003615265.1

139. Glycerophosphodiester glycerophosphohydrolase
   Glycerophosphodiester + Water <-> Glycerol 3-phosphate + proton + alcohol  (cytosol)
   Genes: YP_003615283.1 or YP_003614014.1

140. Phosphatidylserine syntase (n-C14:0), EC 2.7.8.8
   CDP-1,2-ditetradecanoylglycerol + L-serine -> CMP + proton + phosphatidylserine (ditetradecanoyl, n-C14:0)  (cytosol)
   Genes: ECL_03921

141. Phosphatidylserine decarboxylase (n-C14:0), EC 4.1.1.65
   proton + phosphatidylserine (ditetradecanoyl, n-C14:0) -> Carbon dioxide + phosphatidylethanolamine (ditetradecanoyl, n-C14:0)  (cytosol)
   Genes: ECL_00561 or YP_003611076.1

142. N-Acyl-L-amino-acid amidohydrolase
   N-Acyl-L-amino acid + Water <-> R total + proton + L-2-Amino acid  (cytosol)
   Genes: YP_003614252.1

143. 6-carboxyhexanoate-CoA ligase, EC 6.2.1.14
   ATP + Coenzyme A + Pimelate -> AMP + Pimeloyl-CoA + Diphosphate  (cytosol)

144. diacylglycerol kinase (n-C12:0), EC 2.7.1.107
   1,2-Diacyl-sn-glycerol (didodecanoyl, n-C12:0) + ATP -> ADP + proton + 1,2-didodecanoyl-sn-glycerol 3-phosphate  (cytosol)
   Genes: ECL_00299 or YP_003610814.1

145. diacylglycerol kinase (n-C14:0), EC 2.7.1.107
   1,2-Diacyl-sn-glycerol (ditetradecanoyl, n-C14:0) + ATP -> ADP + proton + 1,2-ditetradecanoyl-sn-glycerol 3-phosphate  (cytosol)
   Genes: ECL_00299 or YP_003610814.1

146. diacylglycerol kinase (n-C14:1), EC 2.7.1.107
   1,2-Diacyl-sn-glycerol (ditetradec-7-enoyl, n-C14:1) + ATP -> ADP + proton + 1,2-ditetradec-7-enoyl-sn-glycerol 3-phosphate  (cytosol)
   Genes: ECL_00299 or YP_003610814.1

147. diacylglycerol kinase (n-C16:0), EC 2.7.1.107
   1,2-Diacyl-sn-glycerol (dihexadecanoyl, n-C16:0) + ATP -> ADP + proton + 1,2-dihexadecanoyl-sn-glycerol 3-phosphate  (cytosol)
   Genes: ECL_00299 or YP_003610814.1

148. diacylglycerol kinase (n-C16:1), EC 2.7.1.107
   1,2-Diacyl-sn-glycerol (dihexadec-9-enoyl, n-C16:1) + ATP -> ADP + proton + 1,2-dihexadec-9-enoyl-sn-glycerol 3-phosphate  (cytosol)
   Genes: ECL_00299 or YP_003610814.1

149. diacylglycerol kinase (n-C18:0), EC 2.7.1.107
   1,2-Diacyl-sn-glycerol (dioctadecanoyl, n-C18:0) + ATP -> ADP + proton + 1,2-dioctadecanoyl-sn-glycerol 3-phosphate  (cytosol)
   Genes: ECL_00299 or YP_003610814.1

150. diacylglycerol kinase (n-C18:1), EC 2.7.1.107
   1,2-Diacyl-sn-glycerol (dioctadec-11-enoyl, n-C18:1) + ATP -> ADP + proton + 1,2-dioctadec-11-enoyl-sn-glycerol 3-phosphate  (cytosol)
   Genes: ECL_00299 or YP_003610814.1

151. Ethanolamine-Phosphate Cytidylyltransferase, EC 2.7.7.14
   (2-Aminoethyl)phosphonate + CTP + proton -> CMP-2-aminoethylphosphonate + Diphosphate  (cytosol)
   Genes: ECL_03057

152. Glycerol 1,2-cyclic phosphate 2-glycerophosphohydrolase
   Glycerol 1,2-cyclic phosphate + Water <-> DL-Glyceryl 1-phosphate  (cytosol)
   Genes: YP_003615283.1 or YP_003614014.1

153. Glycerophosphodiester Phosphodiesterase (Glycerophosphocholine), EC 3.1.4.2, 3.1.4.46
   sn-Glycero-3-phosphocholine + Water -> Choline + Glycerol 3-phosphate + proton  (cytosol)
   Genes: (ECL_01064 or ECL_04807) or ECL_03531 or (YP_003614014.1 or YP_003615283.1)

154. Choline dehydrogenase (NADP)
   Choline + Nicotinamide adenine dinucleotide phosphate <-> betaine aldehyde + proton + Nicotinamide adenine dinucleotide phosphate - reduced  (cytosol)
   Genes: YP_003612411.1 or ECL_01998 or ECL_01635 or YP_003612368.1 or ECL_04598 or YP_003615113.1 or ECL_00006 or YP_003611315.1 or YP_003615075.1 or ECL_01908

155. Phosphatidylcholine:Sterol O-Acyltransferase, EC 2.3.1.43
   cholesterol + Phosphatidylcholine -> lysophosphatidylcholine + cholesterol ester  (cytosol)
   Genes: ECL_02960 or YP_003613445.1

156. Lysolecithin 2,3-acylmutase
   2-Acyl-Sn-Glycero-3-Phosphocholine <-> lysophosphatidylcholine  (cytosol)
   Genes: YP_003614298.1 or ECL_04555 or YP_003615033.1 or ECL_03815

157. anteisoheptadecanoyl-Diacylglycerol kinase, EC 2.7.1.107
   1,2-Dianteisoheptadecanoyl-sn-glycerol + ATP -> ADP + proton + 1,2-dianteisoheptadecanoyl-sn-glycerol 3-phosphate (14-methyl-hexadecanoyl, anteiso-C17)  (cytosol)
   Genes: YP_003610814.1 or ECL_00299

158. anteisopentadecanoyl-Diacylglycerol kinase, EC 2.7.1.107
   1,2-Dianteisopentadecanoyl-sn-glycerol + ATP -> ADP + proton + 1,2-dianteisopentadecanoyl-sn-glycerol 3-phosphate (12-methyl-tetradecanoyl, anteiso-C15)  (cytosol)
   Genes: YP_003610814.1 or ECL_00299

159. isoheptadecanoyl-Diacylglycerol kinase, EC 2.7.1.107
   1,2-Diisoheptadecanoyl-sn-glycerol + ATP -> ADP + proton + 1,2-diisoheptadecanoyl-sn-glycerol 3-phosphate (15-methyl-hexadecanoyl, iso-C17)  (cytosol)
   Genes: YP_003610814.1 or ECL_00299

160. isohexadecanoyl-Diacylglycerol kinase, EC 2.7.1.107
   1,2-Diisohexadecanoyl-sn-glycerol + ATP -> ADP + proton + 1,2-diisohexadecanoyl-sn-glycerol 3-phosphate (14-methyl-pentadecanoyl, iso-C16)  (cytosol)
   Genes: ECL_00299 or YP_003610814.1

161. isopentadecanoyl-Diacylglycerol kinase, EC 2.7.1.107
   1,2-Diisopentadecanoyl-sn-glycerol + ATP -> ADP + proton + 1,2-diisopentadecanoyl-sn-glycerol 3-phosphate (13-methyl-tetradecanoyl, iso-C15)  (cytosol)
   Genes: ECL_00299 or YP_003610814.1

162. isotetradecanoyl-Diacylglycerol kinase, EC 2.7.1.107
   1,2-Diisotetradecanoyl-sn-glycerol + ATP -> ADP + proton + 1,2-diisotetradecanoyl-sn-glycerol 3-phosphate (12-methyl-tridecanoyl, iso-C14)  (cytosol)
   Genes: ECL_00299 or YP_003610814.1

163. Lysophospholipase L1 (2-acylglycerophosphoethanolamine, n-C12:0), EC 3.1.1.5
   1-Acyl-sn-glycero-3-phosphoethanolamine (n-C12:0) + Water -> laurate + sn-Glycero-3-phosphoethanolamine + proton  (cytosol)
   Genes: ECL_04970 or YP_003615441.1

164. Glycerophosphodiester phosphodiesterase (Glycerophosphoethanolamine), EC 3.1.4.46
   sn-Glycero-3-phosphoethanolamine + Water -> Ethanolamine + Glycerol 3-phosphate + proton  (cytosol)
   Genes: (ECL_01064 or ECL_04807) or ECL_03531 or (YP_003615283.1 or YP_003614014.1)

165. Lysophospholipase L1 (2-acylglycerophosphoethanolamine, n-C14:0), EC 3.1.1.5
   1-Acyl-sn-glycero-3-phosphoethanolamine (n-C14:0) + Water -> sn-Glycero-3-phosphoethanolamine + proton + tetradecanoate (n-C14:0)  (cytosol)
   Genes: ECL_04970 or YP_003615441.1

166. Lysophospholipase L1 (2-acylglycerophosphoethanolamine, n-C14:1), EC 3.1.1.5
   1-Acyl-sn-glycero-3-phosphoethanolamine (n-C14:1) + Water -> sn-Glycero-3-phosphoethanolamine + proton + tetradecenoate (n-C14:1)  (cytosol)
   Genes: YP_003615441.1 or ECL_04970

167. Lysophospholipase L1 (2-acylglycerophosphoethanolamine, n-C16:0), EC 3.1.1.5
   1-Acyl-sn-glycero-3-phosphoethanolamine (n-C16:0) + Water -> sn-Glycero-3-phosphoethanolamine + proton + Hexadecanoate (n-C16:0)  (cytosol)
   Genes: YP_003615441.1 or ECL_04970

168. Lysophospholipase L1 (2-acylglycerophosphoethanolamine, n-C16:1), EC 3.1.1.5
   1-Acyl-sn-glycero-3-phosphoethanolamine (n-C16:1) + Water -> sn-Glycero-3-phosphoethanolamine + proton + Hexadecenoate (n-C16:1)  (cytosol)
   Genes: YP_003615441.1 or ECL_04970

169. Lysophospholipase L1 (2-acylglycerophosphoethanolamine, n-C18:0), EC 3.1.1.5
   1-Acyl-sn-glycero-3-phosphoethanolamine (n-C18:0) + Water -> sn-Glycero-3-phosphoethanolamine + proton + octadecanoate (n-C18:0)  (cytosol)
   Genes: ECL_04970 or YP_003615441.1

170. Lysophospholipase L1 (2-acylglycerophosphoethanolamine, n-C18:1), EC 3.1.1.5
   1-Acyl-sn-glycero-3-phosphoethanolamine (n-C18:1) + Water -> sn-Glycero-3-phosphoethanolamine + proton + octadecenoate (n-C18:1)  (cytosol)
   Genes: ECL_04970 or YP_003615441.1

171. Lysophospholipase L1 (2-acylglycerophosphoglycerol, n-C12:0), EC 3.1.1.5
   1-Acyl-sn-glycero-3-phosphoglycerol (n-C12:0) + Water -> laurate + Glycerophosphoglycerol + proton  (cytosol)
   Genes: ECL_04970 or YP_003615441.1

172. Glycerophosphodiester phosphodiesterase (Glycerophosphoglycerol), EC 3.1.4.46
   Glycerophosphoglycerol + Water -> Glycerol 3-phosphate + Glycerol + proton  (cytosol)
   Genes: (ECL_01064 or ECL_04807) or ECL_03531

173. Lysophospholipase L1 (2-acylglycerophosphoglycerol, n-C14:0), EC 3.1.1.5
   1-Acyl-sn-glycero-3-phosphoglycerol (n-C14:0) + Water -> Glycerophosphoglycerol + proton + tetradecanoate (n-C14:0)  (cytosol)
   Genes: YP_003615441.1 or ECL_04970

174. Lysophospholipase L1 (2-acylglycerophosphoglycerol, n-C14:1), EC 3.1.1.5
   1-Acyl-sn-glycero-3-phosphoglycerol (n-C14:1) + Water -> Glycerophosphoglycerol + proton + tetradecenoate (n-C14:1)  (cytosol)
   Genes: YP_003615441.1 or ECL_04970

175. Lysophospholipase L1 (2-acylglycerophosphoglycerol, n-C16:0), EC 3.1.1.5
   1-Acyl-sn-glycero-3-phosphoglycerol (n-C16:0) + Water -> Glycerophosphoglycerol + proton + Hexadecanoate (n-C16:0)  (cytosol)
   Genes: ECL_04970 or YP_003615441.1

176. Lysophospholipase L1 (2-acylglycerophosphoglycerol, n-C16:1), EC 3.1.1.5
   1-Acyl-sn-glycero-3-phosphoglycerol (n-C16:1) + Water -> Glycerophosphoglycerol + proton + Hexadecenoate (n-C16:1)  (cytosol)
   Genes: YP_003615441.1 or ECL_04970

177. Lysophospholipase L1 (2-acylglycerophosphoglycerol, n-C18:0), EC 3.1.1.5
   1-Acyl-sn-glycero-3-phosphoglycerol (n-C18:0) + Water -> Glycerophosphoglycerol + proton + octadecanoate (n-C18:0)  (cytosol)
   Genes: ECL_04970 or YP_003615441.1

178. Lysophospholipase L1 (2-acylglycerophosphoglycerol, n-C18:1), EC 3.1.1.5
   1-Acyl-sn-glycero-3-phosphoglycerol (n-C18:1) + Water -> Glycerophosphoglycerol + proton + octadecenoate (n-C18:1)  (cytosol)
   Genes: YP_003615441.1 or ECL_04970

179. Lysophospholipase L2 (2-acylglycerophosphotidate, n-C12:0), EC 3.1.1.5
   2-dodecanoyl-sn-glycerol 3-phosphate + Water -> laurate + Glycerol 3-phosphate + 2 proton  (cytosol)
   Genes: YP_003615441.1 or ECL_04970

180. Lysophospholipase L2 (2-acylglycerophosphotidate, n-C14:0), EC 3.1.1.5
   2-tetradecanoyl-sn-glycerol 3-phosphate + Water -> Glycerol 3-phosphate + 2 proton + tetradecanoate (n-C14:0)  (cytosol)
   Genes: YP_003615441.1 or ECL_04970

181. Lysophospholipase L2 (2-acylglycerophosphotidate, n-C14:1), EC 3.1.1.5
   2-tetradec-7-enoyl-sn-glycerol 3-phosphate + Water -> Glycerol 3-phosphate + 2 proton + tetradecenoate (n-C14:1)  (cytosol)
   Genes: YP_003615441.1 or ECL_04970

182. Lysophospholipase L2 (2-acylglycerophosphotidate, n-C16:0), EC 3.1.1.5
   2-hexadecanoyl-sn-glycerol 3-phosphate + Water -> Glycerol 3-phosphate + 2 proton + Hexadecanoate (n-C16:0)  (cytosol)
   Genes: ECL_04970 or YP_003615441.1

183. Lysophospholipase L2 (2-acylglycerophosphotidate, n-C16:1), EC 3.1.1.5
   2-hexadec-9-enoyl-sn-glycerol 3-phosphate + Water -> Glycerol 3-phosphate + 2 proton + Hexadecenoate (n-C16:1)  (cytosol)
   Genes: ECL_04970 or YP_003615441.1

184. Lysophospholipase L2 (2-acylglycerophosphotidate, n-C18:0), EC 3.1.1.5
   2-octadecanoyl-sn-glycerol 3-phosphate + Water -> Glycerol 3-phosphate + 2 proton + octadecanoate (n-C18:0)  (cytosol)
   Genes: YP_003615441.1 or ECL_04970

185. Lysophospholipase L2 (2-acylglycerophosphotidate, n-C18:1), EC 3.1.1.5
   2-octadec-11-enoyl-sn-glycerol 3-phosphate + Water -> Glycerol 3-phosphate + 2 proton + octadecenoate (n-C18:1)  (cytosol)
   Genes: ECL_04970 or YP_003615441.1

186. Lysophospholipase L2 (2-acylglycerophosphoethanolamine, n-C12:0), EC 3.1.1.5
   2-Acyl-sn-glycero-3-phosphoethanolamine (n-C12:0) + Water -> laurate + sn-Glycero-3-phosphoethanolamine + proton  (cytosol)
   Genes: YP_003615441.1 or ECL_04970

187. Lysophospholipase L2 (2-acylglycerophosphoethanolamine, n-C14:0), EC 3.1.1.5
   2-Acyl-sn-glycero-3-phosphoethanolamine (n-C14:0) + Water -> sn-Glycero-3-phosphoethanolamine + proton + tetradecanoate (n-C14:0)  (cytosol)
   Genes: YP_003615441.1 or ECL_04970

188. Lysophospholipase L2 (2-acylglycerophosphoethanolamine, n-C14:1), EC 3.1.1.5
   2-Acyl-sn-glycero-3-phosphoethanolamine (n-C14:1) + Water -> sn-Glycero-3-phosphoethanolamine + proton + tetradecenoate (n-C14:1)  (cytosol)
   Genes: ECL_04970 or YP_003615441.1

189. Lysophospholipase L2 (2-acylglycerophosphoethanolamine, n-C16:0), EC 3.1.1.5
   2-Acyl-sn-glycero-3-phosphoethanolamine (n-C16:0) + Water -> sn-Glycero-3-phosphoethanolamine + proton + Hexadecanoate (n-C16:0)  (cytosol)
   Genes: ECL_04970 or YP_003615441.1

190. Lysophospholipase L2 (2-acylglycerophosphoethanolamine, n-C16:1), EC 3.1.1.5
   2-Acyl-sn-glycero-3-phosphoethanolamine (n-C16:1) + Water -> sn-Glycero-3-phosphoethanolamine + proton + Hexadecenoate (n-C16:1)  (cytosol)
   Genes: ECL_04970 or YP_003615441.1

191. Lysophospholipase L2 (2-acylglycerophosphoethanolamine, n-C18:0), EC 3.1.1.5
   2-Acyl-sn-glycero-3-phosphoethanolamine (n-C18:0) + Water -> sn-Glycero-3-phosphoethanolamine + proton + octadecanoate (n-C18:0)  (cytosol)
   Genes: ECL_04970 or YP_003615441.1

192. Lysophospholipase L2 (2-acylglycerophosphoethanolamine, n-C18:1), EC 3.1.1.5
   2-Acyl-sn-glycero-3-phosphoethanolamine (n-C18:1) + Water -> sn-Glycero-3-phosphoethanolamine + proton + octadecenoate (n-C18:1)  (cytosol)
   Genes: YP_003615441.1 or ECL_04970

193. Lysophospholipase L2 (2-acylglycerophosphoglycerol, n-C12:0), EC 3.1.1.5
   2-Acyl-sn-glycero-3-phosphoglycerol (n-C12:0) + Water -> laurate + Glycerophosphoglycerol + proton  (cytosol)
   Genes: YP_003615441.1 or ECL_04970

194. Lysophospholipase L2 (2-acylglycerophosphoglycerol, n-C14:0), EC 3.1.1.5
   2-Acyl-sn-glycero-3-phosphoglycerol (n-C14:0) + Water -> Glycerophosphoglycerol + proton + tetradecanoate (n-C14:0)  (cytosol)
   Genes: YP_003615441.1 or ECL_04970

195. Lysophospholipase L2 (2-acylglycerophosphoglycerol, n-C14:1), EC 3.1.1.5
   2-Acyl-sn-glycero-3-phosphoglycerol (n-C14:1) + Water -> Glycerophosphoglycerol + proton + tetradecenoate (n-C14:1)  (cytosol)
   Genes: YP_003615441.1 or ECL_04970

196. Lysophospholipase L2 (2-acylglycerophosphoglycerol, n-C16:0), EC 3.1.1.5
   2-Acyl-sn-glycero-3-phosphoglycerol (n-C16:0) + Water -> Glycerophosphoglycerol + proton + Hexadecanoate (n-C16:0)  (cytosol)
   Genes: YP_003615441.1 or ECL_04970

197. Lysophospholipase L2 (2-acylglycerophosphoglycerol, n-C16:1), EC 3.1.1.5
   2-Acyl-sn-glycero-3-phosphoglycerol (n-C16:1) + Water -> Glycerophosphoglycerol + proton + Hexadecenoate (n-C16:1)  (cytosol)
   Genes: YP_003615441.1 or ECL_04970

198. Lysophospholipase L2 (2-acylglycerophosphoglycerol, n-C18:0), EC 3.1.1.5
   2-Acyl-sn-glycero-3-phosphoglycerol (n-C18:0) + Water -> Glycerophosphoglycerol + proton + octadecanoate (n-C18:0)  (cytosol)
   Genes: ECL_04970 or YP_003615441.1

199. Lysophospholipase L2 (2-acylglycerophosphoglycerol, n-C18:1), EC 3.1.1.5
   2-Acyl-sn-glycero-3-phosphoglycerol (n-C18:1) + Water -> Glycerophosphoglycerol + proton + octadecenoate (n-C18:1)  (cytosol)
   Genes: ECL_04970 or YP_003615441.1

200. CTP:N-methylethanolamine-phosphate cytidylyltransferase
   N-methylethanolaminium phosphate(1-) + CTP + proton <-> CDP-N-methylethanolamine + Diphosphate  (cytosol)
   Genes: YP_003614578.1 or ECL_04095

201. Serine-phosphoethanolamine ethanolaminephosphohydrolase
   Water + Serine phosphoethanolamine <-> O-phosphonatoethanaminium(1-) + proton + L-serine  (cytosol)
   Genes: ECL_04360

202. Phosphoethanolamine Cytidyltransferase, EC 2.7.7.14
   CTP + O-phosphonatoethanaminium(1-) + proton -> CDP-ethanolamine(1-) + Diphosphate  (cytosol)
   Genes: ECL_03057

203. Alkyl Acylglycerol Phosphoethanolamine Transferase
   1-alkyl 2-acylglycerol + CDP-ethanolamine(1-) + proton -> 1-alkyl 2-acylglycerol 3-phosphoethanolamine + CMP + Water  (cytosol)
   Genes: YP_003611396.1 or ECL_00884

Subsystem: Glycerophospholipid metabolism